One subsystem of 2047.689 (emmamglass/Bacterial_Pathogens_GENRE_Database), a genome-scale metabolic model of Rothia dentocariosa: 8 reactions and 1 gene.
The model file names no subsystems; reactions are grouped by the subsystem or pathway that their identifiers have in BiGG, VMH, KEGG or MetaCyc, so a group may be only a fragment of its pathway.
The model names genes by KEGG entries, such as bstl:BBJ41_27575. These are probably homologs, not this organism's own genes.

reaction | equation | compartment | EC | gene rule | PMID
11-Deoxycortisol delta5-delat4-isomerase | Cortodoxone + NADH + H+ ⇌ 17alpha,21-Dihydroxypregnenolone + NAD | cytosol | 1.1.1.145, 5.3.3.1 | bstl:BBJ41_27575 | -
3Beta-Hydroxyandrost-5-En-17-One:Nad+ 3-Oxidoreductase/Delta5-Delta-4 Isomerase | DHA + NAD ⇌ Androstenedione + NADH + H+ | cytosol | 1.1.1.145, 5.3.3.1 | bstl:BBJ41_27575 | -
Testosterone delta5-delat4-isomerase | Testosterone + NADH + H+ ⇌ Androstenediol + NAD | cytosol | 1.1.1.145, 5.3.3.1 | bstl:BBJ41_27575 | -
16alpha-Hydroxyandrost-4-ene-3,17-dione delta5-delat4-isomerase | 4-Androsten-16alpha-ol-3,17-dione + NADH + H+ ⇌ 16alpha-Hydroxydehydroepiandrosterone + NAD | cytosol | 1.1.1.145, 5.3.3.1 | bstl:BBJ41_27575 | -
Pregnenolone:NAD+ 3-oxidoreductase | Pregnenolone + NAD ⇌ Progesterone + NADH + H+ | cytosol | 1.1.1.145, 5.3.3.1 | bstl:BBJ41_27575 | -
Cortisol delta5-delat4-isomerase | Cortisol + NADH + H+ ⇌ 11beta,17alpha,21-Trihydroxypregnenolone + NAD | cytosol | 1.1.1.145, 5.3.3.1 | bstl:BBJ41_27575 | -
21-Hydroxypregnenolone:NAD+ 3-oxidoreductase | 21-Hydroxypregnenolone + NAD ⇌ DOC + NADH + H+ | cytosol | 1.1.1.145, 5.3.3.1 | bstl:BBJ41_27575 | -
17alpha-Hydroxypregnenolone:NAD+ 3-oxidoreductase | 17alpha-Hydroxypregnenolone + NAD ⇌ 17alpha-Hydroxyprogesterone + NADH + H+ | cytosol | 1.1.1.145, 5.3.3.1 | bstl:BBJ41_27575 | -

Subsystem: Steroid hormone biosynthesis